698955.3 (emmamglass/Gardnerella_Pangenome): One carbon pool by folate
Organism: Gardnerella vaginalis 55152
14 reactions and 9 genes.
The model file names no subsystems; reactions are grouped by the subsystem or pathway that their identifiers have in BiGG, VMH, KEGG or MetaCyc, so a group may be only a fragment of its pathway.
The model names genes by KEGG entries, such as lpil:LIP_0154. These are probably homologs, not this organism's own genes.

1. 5-Formyltetrahydrofolate Cyclo-Ligase, EC 6.3.3.2
   5-Formyltetrahydrofolate + ATP => 5-10-Methenyltetrahydrofolate + ADP + Phosphate  (cytosol)
   Genes: lpil:LIP_0154

2. Methenyltetrahydrofolate Cyclohydrolase, EC 3.5.4.9
   H+ + 10-Formyltetrahydrofolate <=> H2O + 5-10-Methenyltetrahydrofolate  (cytosol)
   Genes: gvg:HMPREF0421_20985

3. Methylenetetrahydrofolate Dehydrogenase (Nadp+), EC 1.5.1.5
   NADPH + 5-10-Methenyltetrahydrofolate <=> NADP + 5-10-Methylenetetrahydrofolate  (cytosol)
   Genes: gvg:HMPREF0421_20985

4. 5-Methyltetrahydrofolate:Nad+ Oxidoreductase, EC 1.5.1.20
   5-10-Methylenetetrahydrofolate + NADH + H+ <=> 5-Methyltetrahydrofolate + NAD  (cytosol)
   Genes: gvh:HMPREF9231_0818

5. 5,10-methylenetetrahydrofolate reductase (FADH)-(NADP), EC 1.5.1.20
   NADPH + H+ + 5-10-Methylenetetrahydrofolate <=> NADP + 5-Methyltetrahydrofolate  (cytosol)
   Genes: gvh:HMPREF9231_0818

6. N2-Formyl-N1-(5-phospho-D-ribosyl)glycinamide formyltransferase, EC 2.1.2.2
   2 H+ + Tetrahydrofolate + N-Formyl-GAR <=> H2O + 5-10-Methenyltetrahydrofolate + GAR  (cytosol)
   Genes: gvg:HMPREF0421_20872

7. 10-Formyltetrahydrofolate:L-methionyl-tRNA N-formyltransferase, EC 2.1.2.9
   10-Formyltetrahydrofolate + L-Methionyl-tRNA <=> N-Formylmethionyl-tRNA + H+ + Tetrahydrofolate  (cytosol)
   Genes: tmr:Tmar_0918 or thep:DYI95_004580 or gvh:HMPREF9231_0777

8. Formate--Tetrahydrofolate Ligase, EC 6.3.4.3
   ATP + Formate + Tetrahydrofolate <=> ADP + Phosphate + 10-Formyltetrahydrofolate  (cytosol)
   Genes: gvg:HMPREF0421_20275

9. 5,6,7,8-Tetrahydrofolate:Nadp+ Oxidoreductase, EC 1.5.1.3
   Folate + 2 NADPH + 2 H+ <=> 2 NADP + Tetrahydrofolate  (cytosol)
   Genes: gvg:HMPREF0421_20548

10. 5,6,7,8-tetrahydrofolate:NADP+ oxidoreductase, EC 1.5.1.3
   NADP + Tetrahydrofolate <=> NADPH + H+ + Dihydrofolate  (cytosol)
   Genes: gvg:HMPREF0421_20548

11. Dihydrofolate:NAD+ oxidoreductase, EC 1.5.1.3
   NAD + Dihydrofolate <=> NADH + H+ + Folate  (cytosol)
   Genes: gvg:HMPREF0421_20548

12. 5,6,7,8-Tetrahydrofolate:NAD+ oxidoreductase, EC 1.5.1.3
   2 NAD + Tetrahydrofolate <=> 2 NADH + 2 H+ + Folate  (cytosol)
   Genes: gvg:HMPREF0421_20548

13. Dihydrofolate:NADP+ oxidoreductase, EC 1.5.1.3
   NADP + Dihydrofolate <=> NADPH + H+ + Folate  (cytosol)
   Genes: gvg:HMPREF0421_20548

14. 5,6,7,8-Tetrahydrofolate:NAD+ oxidoreductase, EC 1.5.1.3
   NADH + H+ + Dihydrofolate <=> NAD + Tetrahydrofolate  (cytosol)
   Genes: gvg:HMPREF0421_20548